Gut microbiome atlas model msp_0831: Pantothenate and CoA biosynthesis
Organism: Faecalicoccus pleomorphus (metagenomic species pangenome msp_0831)
12 reactions.
The model file names no subsystems; reactions are grouped by the subsystem or pathway that their identifiers have in BiGG, VMH, KEGG or MetaCyc, so a group may be only a fragment of its pathway.

- 2 Pyruvate + H+ → CO2 + ALCTT in the cytosol. 2-Acetolactate pyruvate-lyase (carboxylating) (EC 2.2.1.6, 4.1.3.18), no gene assigned.
- NADPH + H+ + ALCTT → NADP + 2,3-Dihydroxy-isovalerate in the cytosol. 2,3-Dihydroxy-3-methylbutanoate:NADP+ oxidoreductase (isomerizing) (EC 1.1.1.86), no gene assigned.
- 2,3-Dihydroxy-isovalerate → H2O + 3-Methyl-2-oxobutanoate in the cytosol. 2,3-Dihydroxy-3-methylbutanoate hydro-lyase (EC 4.2.1.9), no gene assigned.
- NADPH + H+ + 2-Dehydropantoate → NADP + Pantoate in the cytosol. (R)-Pantoate:NADP+ 2-oxidoreductase (EC 1.1.1.169), no gene assigned.
- ATP + Pantetheine → ADP + Phosphopantetheine in the cytosol. ATP:pantothenate 4'-phosphotransferase (EC 2.7.1.33, 2.7.1.34), no gene assigned.
- ATP + Phosphopantetheine ⇌ PPi + Dephospho-CoA in the cytosol. ATP:pantetheine-4'-phosphate adenylyltransferase (EC 2.7.7.3), no gene assigned.
- ATP + Dephospho-CoA → ADP + CoA in the cytosol. ATP:dephospho-CoA 3'-phosphotransferase (EC 2.7.1.24), no gene assigned.
- ATP + N-Pantothenoylcysteine ⇌ ADP + (R)-4'-Phosphopantothenoyl-L-cysteine in the cytosol. ATP:pantothenate 4'-phosphotransferase (EC 2.7.1.33), no gene assigned.
- H+ + (R)-4'-Phosphopantothenoyl-L-cysteine → CO2 + Phosphopantetheine in the cytosol. N-[(R)-4'-Phosphopantothenoyl]-L-cysteine carboxy-lyase (EC 4.1.1.36), no gene assigned.
- CoA + apo-ACP → Adenosine 3-5-bisphosphate + ACP in the cytosol. CoA:apo-[acyl-carrier-protein] pantetheinephosphotransferase (EC 2.7.8.7), no gene assigned.
- ATP + PAN → ADP + 4-phosphopantothenate in the cytosol. ATP:pantothenate 4'-phosphotransferase (EC 2.7.1.33), no gene assigned.
- CTP + L-Cysteine + 4-phosphopantothenate → PPi + CMP + (R)-4'-Phosphopantothenoyl-L-cysteine in the cytosol. phosphopantothenate-cysteine ligase (EC 6.3.2.5), no gene assigned.